One subsystem of ArabidopsisCoreModel (ankueken/concordant_complexes), a genome-scale metabolic model of Arabidopsis thaliana: 3 reactions and 6 genes.

1. PGA dehydrogenase, EC 1.1.1.95
   3-Phosphoglycerate + Nicotinamide adenine dinucleotide <-> H+, proton + Nicotinamide adenine dinucleotide - reduced + 3-Phosphohydroxypyruvate  (chloroplast)
   Genes: AT3G19480 or EDA9 or PGDH

2. PSer aminotransferase, EC 2.6.1.52
   Glutamate + 3-Phosphohydroxypyruvate -> alpha-Ketoglutarate, 2-Oxoglutarate + O-Phosphoserine  (chloroplast)
   Genes: PSAT or AT2G17630

3. PSer phosphatase, EC 3.1.3.3
   H2O, water + O-Phosphoserine -> Orthophosphate + Serine  (chloroplast)
   Genes: PSP

Subsystem: serine synthesis